# Cardiolipin Biosynthesis CL(18:1(9Z)/18:3(6Z,9Z,12Z)/20:3(8Z,11Z,14Z)/20:3(8Z,11Z,14Z)) (SMP0084938, PW085956)

Organism: Caenorhabditis elegans
Category: Metabolic

## Description
Cardiolipin (CL) is an important component of the inner mitochondrial membrane where it constitutes about 20% of the total lipid composition. It is essential for the optimal function of numerous enzymes that are involved in mitochondrial energy metabolism (Wikipedia). Cardiolipin biosynthesis occurs mainly in the mitochondria, but there also exists an alternative synthesis route for CDP-diacylglycerol that takes place in the endoplasmic reticulum. This second route may supplement this pathway. All membrane-localized enzymes are coloured dark green in the image. First, dihydroxyacetone phosphate (or glycerone phosphate) from glycolysis is used by the cytosolic enzyme glycerol-3-phosphate dehydrogenase [NAD(+)] to synthesize sn-glycerol 3-phosphate. Second, the mitochondrial outer membrane enzyme glycerol-3-phosphate acyltransferase esterifies an acyl-group to the sn-1 position of sn-glycerol 3-phosphate to form 1-acyl-sn-glycerol 3-phosphate (lysophosphatidic acid or LPA). Third, the enzyme 1-acyl-sn-glycerol-3-phosphate acyltransferase converts LPA into phosphatidic acid (PA or 1,2-diacyl-sn-glycerol 3-phosphate) by esterifying an acyl-group to the sn-2 position of the glycerol backbone. PA is then transferred to the inner mitochondrial membrane to continue cardiolipin synthesis. Fourth, magnesium-dependent phosphatidate cytidylyltransferase catalyzes the conversion of PA into CDP-diacylglycerol. Fifth, CDP-diacylglycerol--glycerol-3-phosphate 3-phosphatidyltransferase synthesizes phosphatidylglycerophosphate (PGP). Sixth, phosphatidylglycerophosphatase and protein-tyrosine phosphatase dephosphorylates PGP to form phosphatidylglycerol (PG). Last, cardiolipin synthase catalyzes the synthesis of cardiolipin by transferring a phosphatidyl group from a second CDP-diacylglycerol to PG.

## Steps
1. NADH + Dihydroxyacetone phosphate + Hydrogen Ion => NAD + Glycerol 3-phosphate; catalyst: Glycerol-3-phosphate dehydrogenase [NAD(+)], cytoplasmic (gpdh-2)
2. Oleoyl-CoA + Glycerol 3-phosphate => Coenzyme A + LPA(18:1(9Z)/0:0); catalyst: Probable glycerol-3-phosphate acyltransferase, mitochondrial (acl-6)
3. LPA(18:1(9Z)/0:0) + gamma-Linolenoyl-CoA => Coenzyme A + PA(18:1(9Z)/18:3(6Z,9Z,12Z)); catalyst: Putative 1-acyl-sn-glycerol-3-phosphate acyltransferase acl-1 (acl-1)
4. Transport: PA(18:1(9Z)/18:3(6Z,9Z,12Z)) [Mitochondrial Outer Membrane] => PA(18:1(9Z)/18:3(6Z,9Z,12Z)) [Mitochondrial Inner Membrane]
5. Cytidine triphosphate + PA(18:1(9Z)/18:3(6Z,9Z,12Z)) => CDP-DG(18:1(9Z)/18:3(6Z,9Z,12Z)) + Pyrophosphate; catalyst: Phosphatidate cytidylyltransferase (cdgs-1); EC 2.7.7.41
6. CDP-DG(18:1(9Z)/18:3(6Z,9Z,12Z)) + Glycerol 3-phosphate => Cytidine monophosphate + PGP(18:1(9Z)/18:3(6Z,9Z,12Z)); catalyst: CDP-diacylglycerol--glycerol-3-phosphate 3-phosphatidyltransferase (pgs-1); EC 2.7.8.5
7. Water + PGP(18:1(9Z)/18:3(6Z,9Z,12Z)) => PG(18:1(9Z)/18:3(6Z,9Z,12Z)) + Phosphate; catalyst: Uncharacterized protein (F13D11.3)
8. PG(18:1(9Z)/18:3(6Z,9Z,12Z)) + CDP-DG(20:3(8Z,11Z,14Z)/20:3(8Z,11Z,14Z)) => Cytidine monophosphate + CL(18:1(9Z)/18:3(6Z,9Z,12Z)/20:3(8Z,11Z,14Z)/20:3(8Z,11Z,14Z)); catalyst: Probable cardiolipin synthase (CMP-forming) (crls-1)

## Linked pathways
Glycolysis via Dihydroxyacetone phosphate

## Proteins
Probable glycerol-3-phosphate dehydrogenase 2 (gpdh-2, P34517); Probable cardiolipin synthase (CMP-forming) (crls-1, O01916); Uncharacterized protein (F13D11.3, Q19388); CDP-diacylglycerol--glycerol-3-phosphate 3-phosphatidyltransferase (pgs-1, Q9BL79); Phosphatidate cytidylyltransferase (cdgs-1, P53439); Putative 1-acyl-sn-glycerol-3-phosphate acyltransferase acl-1 (acl-1, Q93841); Probable glycerol-3-phosphate acyltransferase, mitochondrial (acl-6, Q22949)

## Metabolites
CDP-DG(18:1(9Z)/18:3(6Z,9Z,12Z)); CDP-DG(20:3(8Z,11Z,14Z)/20:3(8Z,11Z,14Z)); CL(18:1(9Z)/18:3(6Z,9Z,12Z)/20:3(8Z,11Z,14Z)/20:3(8Z,11Z,14Z)); Coenzyme A; Cytidine monophosphate; Cytidine triphosphate; Dihydroxyacetone phosphate; Glycerol 3-phosphate; Hydrogen Ion; LPA(18:1(9Z)/0:0); NAD; NADH; Oleoyl-CoA; PA(18:1(9Z)/18:3(6Z,9Z,12Z)); PG(18:1(9Z)/18:3(6Z,9Z,12Z)); PGP(18:1(9Z)/18:3(6Z,9Z,12Z)); Phosphate; Pyrophosphate; Water; gamma-Linolenoyl-CoA